A KEGG organism pathway
Organism: Yersinia enterocolitica 2516-87 (Prokaryotes > Bacteria > Enterobacteria > Yersinia) (part 3 of 9)
Genes are placed on KEGG's reference pathway by orthology. The organism may not use every step.

[Reaction sequence 17]
Step 3: 2-Succinyl-5-enolpyruvyl-6-hydroxy-3-cyclohexene-1-carboxylate <=> (1R,6R)-6-Hydroxy-2-succinylcyclohexa-2,4-diene-1-carboxylate. 2-Succinyl-5-enolpyruvyl-6-hydroxy-3-cyclohexene-1-carboxylate <=> (1R,6R)-6-Hydroxy-2-succinylcyclohexa-2,4-diene-1-carboxylate + Pyruvate (R08166, EC 4.2.99.20). Catalysed by 2-succinyl-6-hydroxy-2,4-cyclohexadiene-1-carboxylate synthase: menH (CH48_282).
Step 4: (1R,6R)-6-Hydroxy-2-succinylcyclohexa-2,4-diene-1-carboxylate <=> 2-Succinylbenzoate. 2-Succinylbenzoate + H2O <=> (1R,6R)-6-Hydroxy-2-succinylcyclohexa-2,4-diene-1-carboxylate (R04031, EC 4.2.1.113). Catalysed by o-succinylbenzoate synthase: menC (CH48_280).
Step 5: 2-Succinylbenzoate <=> 2-Succinylbenzoyl-CoA. ATP + 2-Succinylbenzoate + CoA <=> AMP + Diphosphate + 2-Succinylbenzoyl-CoA (R04030, EC 6.2.1.26). Catalysed by o-succinylbenzoate---CoA ligase: menE (CH48_279).
Step 6: 2-Succinylbenzoyl-CoA <=> 1,4-Dihydroxy-2-naphthoyl-CoA. 2-Succinylbenzoyl-CoA <=> 1,4-Dihydroxy-2-naphthoyl-CoA + H2O (R07263, EC 4.1.3.36). Catalysed by naphthoate synthase: menB (CH48_281).
Step 7: 1,4-Dihydroxy-2-naphthoyl-CoA <=> 1,4-Dihydroxy-2-naphthoate. 1,4-Dihydroxy-2-naphthoyl-CoA + H2O <=> 1,4-Dihydroxy-2-naphthoate + CoA (R07262, EC 3.1.2.28). Catalysed by 1,4-dihydroxy-2-naphthoyl-CoA hydrolase: CH48_3649.
Step 8: 1,4-Dihydroxy-2-naphthoate + all-trans-Polyprenyl diphosphate <=> Demethylmenaquinol. all-trans-Polyprenyl diphosphate + 1,4-Dihydroxy-2-naphthoate <=> Demethylmenaquinol + Diphosphate + CO2 (R10757, EC 2.5.1.74). Catalysed by 1,4-dihydroxy-2-naphthoate polyprenyltransferase: menA (CH48_1787).
Step 9: Demethylmenaquinol <=> Menaquinol. Demethylmenaquinol + S-Adenosyl-L-methionine <=> Menaquinol + S-Adenosyl-L-homocysteine (R09736, EC 2.1.1.163). Catalysed by demethylmenaquinone methyltransferase / 2-methoxy-6-polyprenyl-1,4-benzoquinol methylase: ubiE (CH48_1954).

[Reaction sequence 18]
Step 1: Chorismate <=> 4-Hydroxybenzoate. 4-Hydroxybenzoate + Pyruvate <=> Chorismate (R01302, EC 4.1.3.40). Catalysed by chorismate lyase: CH48_2040.
Step 2: 4-Hydroxybenzoate + all-trans-Polyprenyl diphosphate <=> 4-Hydroxy-3-polyprenylbenzoate. all-trans-Polyprenyl diphosphate + 4-Hydroxybenzoate <=> 4-Hydroxy-3-polyprenylbenzoate + Diphosphate (R05000, EC 2.5.1.39). Catalysed by 4-hydroxybenzoate polyprenyltransferase: ubiA (CH48_2041).
Step 3: 4-Hydroxy-3-polyprenylbenzoate <=> 2-Polyprenylphenol. 2-Polyprenylphenol + CO2 <=> 4-Hydroxy-3-polyprenylbenzoate (R04985, EC 4.1.1.98). Catalysed by 4-hydroxy-3-polyprenylbenzoate decarboxylase: CH48_1963; flavin prenyltransferase: CH48_337.
Step 4: 2-Polyprenylphenol <=> 2-Polyprenyl-6-hydroxyphenol. 2-Polyprenylphenol + NADPH + H+ + Oxygen <=> 2-Polyprenyl-6-hydroxyphenol + NADP+ + H2O (R08768, EC 1.14.13.240). Catalysed by 2-polyprenylphenol 6-hydroxylase: CH48_852.
Step 5: 2-Polyprenyl-6-hydroxyphenol <=> 2-Polyprenyl-6-methoxyphenol. 2-Polyprenyl-6-hydroxyphenol + S-Adenosyl-L-methionine <=> 2-Polyprenyl-6-methoxyphenol + S-Adenosyl-L-homocysteine (R08769, EC 2.1.1.222). Catalysed by 2-polyprenyl-6-hydroxyphenyl methylase / 3-demethylubiquinone-9 3-methyltransferase: ubiG (CH48_267).
Step 6: 2-Polyprenyl-6-methoxyphenol <=> 2-Methoxy-6-all-trans-polyprenyl-1,4-benzoquinol. 2-Polyprenyl-6-methoxyphenol + Oxygen <=> 2-Methoxy-6-all-trans-polyprenyl-1,4-benzoquinol + H2O (R12658, EC 1.14.13.-). Catalysed by 2-octaprenyl-6-methoxyphenol hydroxylase: ubiH (CH48_853).
Step 7: 2-Methoxy-6-all-trans-polyprenyl-1,4-benzoquinol <=> 5-Methoxy-2-methyl-3-(all-trans-polyprenyl)benzene-1,4-diol. S-Adenosyl-L-methionine + 2-Methoxy-6-all-trans-polyprenyl-1,4-benzoquinol <=> S-Adenosyl-L-homocysteine + 5-Methoxy-2-methyl-3-(all-trans-polyprenyl)benzene-1,4-diol (R09737, EC 2.1.1.201). Catalysed by demethylmenaquinone methyltransferase / 2-methoxy-6-polyprenyl-1,4-benzoquinol methylase: ubiE.
Step 8: 5-Methoxy-2-methyl-3-(all-trans-polyprenyl)benzene-1,4-diol <=> 3-Demethylubiquinol. 5-Methoxy-2-methyl-3-(all-trans-polyprenyl)benzene-1,4-diol + Reduced acceptor + Oxygen <=> 3-Demethylubiquinol + Acceptor + H2O (R12067, EC 1.14.99.60). Catalysed by 3-demethoxyubiquinol 3-hydroxylase: CH48_2830.
Step 9: 3-Demethylubiquinol <=> Ubiquinol. S-Adenosyl-L-methionine + 3-Demethylubiquinol <=> S-Adenosyl-L-homocysteine + Ubiquinol (R12657, EC 2.1.1.64). Catalysed by 2-polyprenyl-6-hydroxyphenyl methylase / 3-demethylubiquinone-9 3-methyltransferase: ubiG.

[Reaction sequence 19 (genes listed for only part of it)]
Step 1: Sulfur-carrier protein <=> Adenylyl-[sulfur-carrier protein]. Sulfur-carrier protein + ATP <=> Adenylyl-[sulfur-carrier protein] + Diphosphate (R07459, EC 2.7.7.73). Catalysed by sulfur carrier protein ThiS adenylyltransferase: CH48_2000.
Step 2: Adenylyl-[sulfur-carrier protein] <=> Thiocarboxy-[sulfur-carrier protein]. [Enzyme]-S-sulfanylcysteine + Adenylyl-[sulfur-carrier protein] + Reduced acceptor <=> AMP + Thiocarboxy-[sulfur-carrier protein] + [Enzyme]-cysteine + Acceptor (R07461, EC 2.8.1.4). Catalysed by tRNA uracil 4-sulfurtransferase: thiI (CH48_2686).
Step 3: New starting compound: L-Tyrosine <=> Iminoglycine. L-Tyrosine + S-Adenosyl-L-methionine + Reduced acceptor <=> Iminoglycine + 4-Cresol + 5'-Deoxyadenosine + L-Methionine + Acceptor (R10246, EC 4.1.99.19). Catalysed by 2-iminoacetate synthase: thiH (CH48_1997).
Step 4: 1-Deoxy-D-xylulose 5-phosphate + Iminoglycine + Thiocarboxy-[sulfur-carrier protein] <=> 2-[(2R,5Z)-2-Carboxy-4-methylthiazol-5(2H)-ylidene]ethyl phosphate. 1-Deoxy-D-xylulose 5-phosphate + Iminoglycine + Thiocarboxy-[sulfur-carrier protein] <=> 2-[(2R,5Z)-2-Carboxy-4-methylthiazol-5(2H)-ylidene]ethyl phosphate + Sulfur-carrier protein + 2 H2O (R10247, EC 2.8.1.10). Catalysed by thiazole synthase: CH48_1998.
Step 5: 2-[(2R,5Z)-2-Carboxy-4-methylthiazol-5(2H)-ylidene]ethyl phosphate <=> 2-(2-Carboxy-4-methylthiazol-5-yl)ethyl phosphate. Reaction R09977. No gene is listed for this step.
Step 6: New starting compound: Aminoimidazole ribotide <=> 4-Amino-2-methyl-5-(phosphooxymethyl)pyrimidine. Aminoimidazole ribotide + S-Adenosyl-L-methionine <=> 4-Amino-2-methyl-5-(phosphooxymethyl)pyrimidine + 5'-Deoxyadenosine + L-Methionine + Formate + CO (R03472, EC 4.1.99.17). Catalysed by phosphomethylpyrimidine synthase: thiC (CH48_2002).
Step 7: 4-Amino-2-methyl-5-(phosphooxymethyl)pyrimidine <=> 4-Amino-5-hydroxymethyl-2-methylpyrimidine diphosphate. ATP + 4-Amino-2-methyl-5-(phosphooxymethyl)pyrimidine <=> ADP + 4-Amino-5-hydroxymethyl-2-methylpyrimidine diphosphate (R04509, EC 2.7.4.7). Catalysed by hydroxymethylpyrimidine/phosphomethylpyrimidine kinase: thiD (CH48_520).
Step 8: 4-Amino-5-hydroxymethyl-2-methylpyrimidine diphosphate + 2-(2-Carboxy-4-methylthiazol-5-yl)ethyl phosphate <=> Thiamin monophosphate. 4-Amino-5-hydroxymethyl-2-methylpyrimidine diphosphate + 2-(2-Carboxy-4-methylthiazol-5-yl)ethyl phosphate <=> Thiamin monophosphate + Diphosphate + CO2 (R10712, EC 2.5.1.3). Catalysed by thiamine-phosphate pyrophosphorylase: thiE (CH48_2001).
Step 9: Thiamin monophosphate <=> Thiamin diphosphate. ATP + Thiamin monophosphate <=> ADP + Thiamin diphosphate (R00617, EC 2.7.4.16). Catalysed by thiamine-monophosphate kinase: thiL (CH48_2680).

[Reaction sequence 20]
Step 1: ADP <=> dADP. dADP + Thioredoxin disulfide + H2O <=> Thioredoxin + ADP (R02017, EC 1.17.4.1). Catalysed by ribonucleoside-diphosphate reductase alpha chain: CH48_268, CH48_676; ribonucleoside-diphosphate reductase beta chain: nrdB (CH48_269), CH48_677.
Step 2: dADP <=> dATP. ATP + dADP <=> ADP + dATP (R01137, EC 2.7.4.6). Catalysed by nucleoside-diphosphate kinase: ndk (CH48_541).
Step 3: New starting compound: GDP <=> dGDP. dGDP + Thioredoxin disulfide + H2O <=> GDP + Thioredoxin (R02019, EC 1.17.4.1). Catalysed by ribonucleoside-diphosphate reductase alpha chain: CH48_268, CH48_676; ribonucleoside-diphosphate reductase beta chain: nrdB, CH48_677.
Step 4: dGDP <=> dGTP. ATP + dGDP <=> ADP + dGTP (R01857, EC 2.7.4.6). Catalysed by nucleoside-diphosphate kinase: ndk.
Step 5: New starting compound: CDP <=> dCDP. dCDP + Thioredoxin disulfide + H2O <=> Thioredoxin + CDP (R02024, EC 1.17.4.1). Catalysed by ribonucleoside-diphosphate reductase alpha chain: CH48_268, CH48_676; ribonucleoside-diphosphate reductase beta chain: nrdB, CH48_677.
Step 6: dCDP <=> dCTP. ATP + dCDP <=> ADP + dCTP (R02326, EC 2.7.4.6). Catalysed by nucleoside-diphosphate kinase: ndk.
Step 7: New starting compound: UDP <=> dUDP. dUDP + Thioredoxin disulfide + H2O <=> Thioredoxin + UDP (R02018, EC 1.17.4.1). Catalysed by ribonucleoside-diphosphate reductase alpha chain: CH48_268, CH48_676; ribonucleoside-diphosphate reductase beta chain: nrdB, CH48_677.
Step 8: dUDP <=> dUTP. ATP + dUDP <=> ADP + dUTP (R02331, EC 2.7.4.6). Catalysed by nucleoside-diphosphate kinase: ndk.

[Reaction sequence 21]
Step 1: Oxaloacetate <=> Phosphoenolpyruvate. ATP + Oxaloacetate <=> ADP + Phosphoenolpyruvate + CO2 (R00341, EC 4.1.1.49). Catalysed by phosphoenolpyruvate carboxykinase (ATP): pckA (CH48_1430).
Step 2: Phosphoenolpyruvate <=> 2-Phospho-D-glycerate. Reaction R00658 (eno), as in step 9 of reaction sequence 12.
Step 3: 2-Phospho-D-glycerate <=> 3-Phospho-D-glycerate. Reaction R01518 (gpmA, gpmI, CH48_1007), as in step 8 of reaction sequence 12.
Step 4: 3-Phospho-D-glycerate <=> 3-Phospho-D-glyceroyl phosphate. Reaction R01512 (CH48_2443), as in step 7 of reaction sequence 12.
Step 5: 3-Phospho-D-glyceroyl phosphate <=> D-Glyceraldehyde 3-phosphate. Reaction R01061 (gap), as in step 6 of reaction sequence 12.
Step 6: D-Glyceraldehyde 3-phosphate <=> Glycerone phosphate. Reaction R01015 (tpiA), as in step 5 of reaction sequence 12.
Step 7: Glycerone phosphate + D-Glyceraldehyde 3-phosphate <=> D-Fructose 1,6-bisphosphate. Reaction R01068 (fbaA), as in step 4 of reaction sequence 12.
Step 8: D-Fructose 1,6-bisphosphate <=> D-Fructose 6-phosphate. D-Fructose 1,6-bisphosphate + H2O <=> D-Fructose 6-phosphate + Orthophosphate (R00762, EC 3.1.3.11). Catalysed by fructose-1,6-bisphosphatase II: glpX (CH48_1782); fructose-1,6-bisphosphatase I: CH48_1183.

[Reaction sequence 22]
Step 1: L-Glutamyl-tRNA(Glu) <=> (S)-4-Amino-5-oxopentanoate. Reaction R04109 (hemA), as in step 2 of reaction sequence 9.
Step 2: (S)-4-Amino-5-oxopentanoate <=> 5-Aminolevulinate. Reaction R02272 (hemL), as in step 3 of reaction sequence 9.
Step 3: 5-Aminolevulinate <=> Porphobilinogen. Reaction R00036 (CH48_1961), as in step 4 of reaction sequence 9.
Step 4: Porphobilinogen <=> Hydroxymethylbilane. Reaction R00084 (hemC), as in step 5 of reaction sequence 9.
Step 5: Hydroxymethylbilane <=> Uroporphyrinogen III. Reaction R03165 (CH48_1883), as in step 6 of reaction sequence 9.
Step 6: Uroporphyrinogen III <=> Precorrin 2. 2 S-Adenosyl-L-methionine + Uroporphyrinogen III <=> 2 S-Adenosyl-L-homocysteine + Precorrin 2 (R03194, EC 2.1.1.107). Catalysed by uroporphyrin-III C-methyltransferase / precorrin-2 dehydrogenase / sirohydrochlorin ferrochelatase: cysG (CH48_1411), cobA (CH48_2470); uroporphyrin-III C-methyltransferase: cobA (CH48_1490), cobA (CH48_3133); uroporphyrin-III C-methyltransferase: CH48_1882.
Step 7: Precorrin 2 <=> Sirohydrochlorin. Precorrin 2 + NAD+ <=> Sirohydrochlorin + NADH + H+ (R03947, EC 1.3.1.76). Catalysed by uroporphyrin-III C-methyltransferase / precorrin-2 dehydrogenase / sirohydrochlorin ferrochelatase: cysG, cobA.
Step 8: Sirohydrochlorin <=> Siroheme. Siroheme + 2 H+ <=> Fe2+ + Sirohydrochlorin (R02864, EC 4.99.1.4). Catalysed by uroporphyrin-III C-methyltransferase / precorrin-2 dehydrogenase / sirohydrochlorin ferrochelatase: cysG, cobA.

[Reaction sequence 23]
Step 1: Chorismate <=> 4-Hydroxybenzoate. Reaction R01302 (CH48_2040), as in step 1 of reaction sequence 18.
Step 2: 4-Hydroxybenzoate + all-trans-Polyprenyl diphosphate <=> 4-Hydroxy-3-polyprenylbenzoate. Reaction R05000 (ubiA), as in step 2 of reaction sequence 18.
Step 3: 4-Hydroxy-3-polyprenylbenzoate <=> 2-Polyprenylphenol. Reaction R04985 (CH48_1963, CH48_337), as in step 3 of reaction sequence 18.
Step 4: 2-Polyprenylphenol <=> 2-Polyprenyl-6-hydroxyphenol. 2-Polyprenylphenol + Prephenate + Acceptor <=> 2-Polyprenyl-6-hydroxyphenol + Phenylpyruvate + CO2 + Reduced acceptor (R13439, EC 1.97.1.15). Catalysed by 2-(all-trans-polyprenyl)phenol 6-hydroxylase (prephenate) UbiU: CH48_1141; 2-(all-trans-polyprenyl)phenol 6-hydroxylase (prephenate) UbiV: CH48_1142.
Step 5: 2-Polyprenyl-6-hydroxyphenol <=> 2-Polyprenyl-6-methoxyphenol. Reaction R08769 (ubiG), as in step 5 of reaction sequence 18.
Step 6: 2-Polyprenyl-6-methoxyphenol <=> 2-Methoxy-6-all-trans-polyprenyl-1,4-benzoquinol. 2-Polyprenyl-6-methoxyphenol + Prephenate + Acceptor <=> 2-Methoxy-6-all-trans-polyprenyl-1,4-benzoquinol + Phenylpyruvate + CO2 + Reduced acceptor (R13440, EC 1.97.1.15). Catalysed by 2-(all-trans-polyprenyl)phenol 6-hydroxylase (prephenate) UbiU: CH48_1141; 2-(all-trans-polyprenyl)phenol 6-hydroxylase (prephenate) UbiV: CH48_1142.
Step 7: 2-Methoxy-6-all-trans-polyprenyl-1,4-benzoquinol <=> 5-Methoxy-2-methyl-3-(all-trans-polyprenyl)benzene-1,4-diol. Reaction R09737 (ubiE), as in step 7 of reaction sequence 18.
Step 8: 5-Methoxy-2-methyl-3-(all-trans-polyprenyl)benzene-1,4-diol <=> 3-Demethylubiquinol. 5-Methoxy-2-methyl-3-(all-trans-polyprenyl)benzene-1,4-diol + Prephenate + Acceptor <=> 3-Demethylubiquinol + Phenylpyruvate + CO2 + Reduced acceptor (R13441, EC 1.97.1.15). Catalysed by 2-(all-trans-polyprenyl)phenol 6-hydroxylase (prephenate) UbiU: CH48_1141; 2-(all-trans-polyprenyl)phenol 6-hydroxylase (prephenate) UbiV: CH48_1142.
Step 9: 3-Demethylubiquinol <=> Ubiquinol. Reaction R12657 (ubiG), as in step 9 of reaction sequence 18.

[Reaction sequence 24]
Step 1: GTP <=> Formamidopyrimidine nucleoside triphosphate. Reaction R00428 (folE), as in step 1 of reaction sequence 3.
Step 2: Formamidopyrimidine nucleoside triphosphate <=> 2,5-Diaminopyrimidine nucleoside triphosphate. Reaction R05046 (folE), as in step 2 of reaction sequence 3.
Step 3: 2,5-Diaminopyrimidine nucleoside triphosphate <=> 2,5-Diamino-6-(5'-triphosphoryl-3',4'-trihydroxy-2'-oxopentyl)-amino-4-oxopyrimidine. Reaction R05048 (folE), as in step 3 of reaction sequence 3.
Step 4: 2,5-Diamino-6-(5'-triphosphoryl-3',4'-trihydroxy-2'-oxopentyl)-amino-4-oxopyrimidine <=> 7,8-Dihydroneopterin 3'-triphosphate. Reaction R04639 (folE), as in step 4 of reaction sequence 3.
Step 5: 7,8-Dihydroneopterin 3'-triphosphate <=> 6-Carboxy-5,6,7,8-tetrahydropterin. 7,8-Dihydroneopterin 3'-triphosphate + H2O <=> 6-Carboxy-5,6,7,8-tetrahydropterin + Acetaldehyde + Triphosphate (R09959, EC 4.1.2.50). Catalysed by 6-pyruvoyltetrahydropterin/6-carboxytetrahydropterin synthase: queD (CH48_2463).
Step 6: 6-Carboxy-5,6,7,8-tetrahydropterin <=> 7-Carboxy-7-carbaguanine. 6-Carboxy-5,6,7,8-tetrahydropterin <=> 7-Carboxy-7-carbaguanine + Ammonia (R10002, EC 4.3.99.3). Catalysed by 7-carboxy-7-deazaguanine synthase: CH48_2460.
Step 7: 7-Carboxy-7-carbaguanine <=> 7-Cyano-7-carbaguanine. 2 ATP + Ammonia + 7-Carboxy-7-carbaguanine <=> 2 AMP + 2 Diphosphate + 7-Cyano-7-carbaguanine (R09978, EC 6.3.4.20). Catalysed by 7-cyano-7-deazaguanine synthase: queC (CH48_2709).
Step 8: 7-Cyano-7-carbaguanine <=> 7-Aminomethyl-7-carbaguanine. 7-Aminomethyl-7-carbaguanine + 2 NADP+ <=> 7-Cyano-7-carbaguanine + 2 NADPH + 2 H+ (R07605, EC 1.7.1.13). Catalysed by 7-cyano-7-deazaguanine reductase: queF (CH48_743).

[Reaction sequence 25]
Step 1: Phosphoenolpyruvate + D-Erythrose 4-phosphate <=> 2-Dehydro-3-deoxy-D-arabino-heptonate 7-phosphate. Phosphoenolpyruvate + D-Erythrose 4-phosphate + H2O <=> 2-Dehydro-3-deoxy-D-arabino-heptonate 7-phosphate + Orthophosphate (R01826, EC 2.5.1.54). Catalysed by 3-deoxy-7-phosphoheptulonate synthase: CH48_2561, CH48_2906, CH48_3642.
Step 2: 2-Dehydro-3-deoxy-D-arabino-heptonate 7-phosphate <=> 3-Dehydroquinate. 2-Dehydro-3-deoxy-D-arabino-heptonate 7-phosphate <=> 3-Dehydroquinate + Orthophosphate (R03083, EC 4.2.3.4). Catalysed by 3-dehydroquinate synthase: aroB (CH48_1417).
Step 3: 3-Dehydroquinate <=> 3-Dehydroshikimate. 3-Dehydroquinate <=> 3-Dehydroshikimate + H2O (R03084, EC 4.2.1.10). Catalysed by 3-dehydroquinate dehydratase II: aroQ (CH48_2086).
Step 4: 3-Dehydroshikimate <=> Shikimate. Shikimate + NADP+ <=> 3-Dehydroshikimate + NADPH + H+ (R02413, EC 1.1.1.25). Catalysed by shikimate dehydrogenase: aroE (CH48_1324), CH48_4132.
Step 5: Shikimate <=> Shikimate 3-phosphate. ATP + Shikimate <=> ADP + Shikimate 3-phosphate (R02412, EC 2.7.1.71). Catalysed by shikimate kinase: aroK (CH48_1418), aroL (CH48_2649).
Step 6: Shikimate 3-phosphate <=> 5-O-(1-Carboxyvinyl)-3-phosphoshikimate. Phosphoenolpyruvate + Shikimate 3-phosphate <=> Orthophosphate + 5-O-(1-Carboxyvinyl)-3-phosphoshikimate (R03460, EC 2.5.1.19). Catalysed by 3-phosphoshikimate 1-carboxyvinyltransferase: aroA (CH48_115).
Step 7: 5-O-(1-Carboxyvinyl)-3-phosphoshikimate <=> Chorismate. 5-O-(1-Carboxyvinyl)-3-phosphoshikimate <=> Chorismate + Orthophosphate (R01714, EC 4.2.3.5). Catalysed by chorismate synthase: aroC (CH48_373).

[Reaction sequence 26]
Step 1: D-Erythrose 4-phosphate <=> 4-Phospho-D-erythronate. D-Erythrose 4-phosphate + NAD+ + H2O <=> 4-Phospho-D-erythronate + NADH + H+ (R01825, EC 1.2.1.72). Catalysed by D-erythrose 4-phosphate dehydrogenase: epd (CH48_2442).
Step 2: 4-Phospho-D-erythronate <=> 2-Oxo-3-hydroxy-4-phosphobutanoate. 4-Phospho-D-erythronate + NAD+ <=> 2-Oxo-3-hydroxy-4-phosphobutanoate + NADH + H+ (R04210, EC 1.1.1.290). Catalysed by erythronate-4-phosphate dehydrogenase: CH48_348.
Step 3: 2-Oxo-3-hydroxy-4-phosphobutanoate <=> O-Phospho-4-hydroxy-L-threonine. O-Phospho-4-hydroxy-L-threonine + 2-Oxoglutarate <=> 2-Oxo-3-hydroxy-4-phosphobutanoate + L-Glutamate (R05085, EC 2.6.1.52). Catalysed by phosphoserine aminotransferase: serC (CH48_116).
Step 4: O-Phospho-4-hydroxy-L-threonine <=> 2-Amino-3-oxo-4-phosphonooxybutyrate. O-Phospho-4-hydroxy-L-threonine + NAD+ <=> 2-Amino-3-oxo-4-phosphonooxybutyrate + NADH + H+ (R05681, EC 1.1.1.262). Catalysed by 4-hydroxythreonine-4-phosphate dehydrogenase: pdxA (CH48_973).
Step 5: 2-Amino-3-oxo-4-phosphonooxybutyrate <=> 3-Amino-2-oxopropyl phosphate. 2-Amino-3-oxo-4-phosphonooxybutyrate <=> 3-Amino-2-oxopropyl phosphate + CO2 (R07406, EC 1.1.1.262). Catalysed by 4-hydroxythreonine-4-phosphate dehydrogenase: pdxA.
Step 6: 3-Amino-2-oxopropyl phosphate <=> Pyridoxine phosphate. 3-Amino-2-oxopropyl phosphate + 1-Deoxy-D-xylulose 5-phosphate <=> Pyridoxine phosphate + Orthophosphate + 2 H2O (R05838, EC 2.6.99.2). Catalysed by pyridoxine 5-phosphate synthase: pdxJ (CH48_588).
Step 7: Pyridoxine phosphate <=> Pyridoxal phosphate. Pyridoxine phosphate + Oxygen <=> Hydrogen peroxide + Pyridoxal phosphate (R00278, EC 1.4.3.5). Catalysed by pyridoxamine 5'-phosphate oxidase: pdxH (CH48_3687).

[Reaction sequence 27]
Step 1: D-Fructose 6-phosphate <=> D-Glucosamine 6-phosphate. L-Glutamine + D-Fructose 6-phosphate <=> L-Glutamate + D-Glucosamine 6-phosphate (R00768, EC 2.6.1.16). Catalysed by glutamine---fructose-6-phosphate transaminase (isomerizing): glmS (CH48_1662).
Step 2: D-Glucosamine 6-phosphate <=> alpha-D-Glucosamine 1-phosphate. alpha-D-Glucosamine 1-phosphate <=> D-Glucosamine 6-phosphate (R02060, EC 5.4.2.10). Catalysed by phosphoglucosamine mutase: glmM (CH48_1160).
Step 3: alpha-D-Glucosamine 1-phosphate <=> N-Acetyl-alpha-D-glucosamine 1-phosphate. Acetyl-CoA + alpha-D-Glucosamine 1-phosphate <=> CoA + N-Acetyl-alpha-D-glucosamine 1-phosphate (R05332, EC 2.3.1.157). Catalysed by bifunctional UDP-N-acetylglucosamine pyrophosphorylase / glucosamine-1-phosphate N-acetyltransferase: glmU (CH48_1663).
Step 4: N-Acetyl-alpha-D-glucosamine 1-phosphate <=> UDP-N-acetyl-alpha-D-glucosamine. UTP + N-Acetyl-alpha-D-glucosamine 1-phosphate <=> Diphosphate + UDP-N-acetyl-alpha-D-glucosamine (R00416, EC 2.7.7.23). Catalysed by bifunctional UDP-N-acetylglucosamine pyrophosphorylase / glucosamine-1-phosphate N-acetyltransferase: glmU.
Step 5: UDP-N-acetyl-alpha-D-glucosamine <=> UDP-N-acetyl-3-(1-carboxyvinyl)-D-glucosamine. Phosphoenolpyruvate + UDP-N-acetyl-alpha-D-glucosamine <=> UDP-N-acetyl-3-(1-carboxyvinyl)-D-glucosamine + Orthophosphate (R00660, EC 2.5.1.7). Catalysed by UDP-N-acetylglucosamine 1-carboxyvinyltransferase: murA (CH48_2168).
Step 6: UDP-N-acetyl-3-(1-carboxyvinyl)-D-glucosamine <=> UDP-N-acetylmuramate. UDP-N-acetylmuramate + NAD+ <=> UDP-N-acetyl-3-(1-carboxyvinyl)-D-glucosamine + NADH + H+ (R03191, EC 1.3.1.98). Catalysed by UDP-N-acetylmuramate dehydrogenase: murB (CH48_1979). Alternatively: UDP-N-acetylmuramate + NADP+ <=> UDP-N-acetyl-3-(1-carboxyvinyl)-D-glucosamine + NADPH + H+ (R03192, EC 1.3.1.98). Catalysed by UDP-N-acetylmuramate dehydrogenase: murB.

[Reaction sequence 28]
Step 1: Chorismate <=> Anthranilate. Chorismate + Ammonia <=> Anthranilate + Pyruvate + H2O (R00985, EC 4.1.3.27). Catalysed by anthranilate synthase component I: trpE (CH48_3904); anthranilate synthase component II: trpG (CH48_3905). Alternatively: Chorismate + L-Glutamine <=> Anthranilate + Pyruvate + L-Glutamate (R00986, EC 4.1.3.27). Catalysed by anthranilate synthase component I: trpE; anthranilate synthase component II: trpG.
Step 2: Anthranilate <=> N-(5-Phospho-D-ribosyl)anthranilate. N-(5-Phospho-D-ribosyl)anthranilate + Diphosphate <=> Anthranilate + 5-Phospho-alpha-D-ribose 1-diphosphate (R01073, EC 2.4.2.18). Catalysed by anthranilate phosphoribosyltransferase: trpD (CH48_3906).
Step 3: N-(5-Phospho-D-ribosyl)anthranilate <=> 1-(2-Carboxyphenylamino)-1-deoxy-D-ribulose 5-phosphate (R03509, EC 5.3.1.24). Catalysed by indole-3-glycerol phosphate synthase / phosphoribosylanthranilate isomerase: CH48_3907.
Step 4: 1-(2-Carboxyphenylamino)-1-deoxy-D-ribulose 5-phosphate <=> Indoleglycerol phosphate. 1-(2-Carboxyphenylamino)-1-deoxy-D-ribulose 5-phosphate <=> Indoleglycerol phosphate + CO2 + H2O (R03508, EC 4.1.1.48). Catalysed by indole-3-glycerol phosphate synthase / phosphoribosylanthranilate isomerase: CH48_3907.
Step 5: Indoleglycerol phosphate <=> L-Tryptophan. L-Serine + Indoleglycerol phosphate <=> L-Tryptophan + D-Glyceraldehyde 3-phosphate + H2O (R02722, EC 4.2.1.20). Catalysed by tryptophan synthase alpha chain: trpA (CH48_3909); tryptophan synthase beta chain: trpB (CH48_3908).

[Reaction sequence 29]
Step 1: L-Glutamine <=> Carbamoyl phosphate. 2 ATP + L-Glutamine + HCO3- + H2O <=> 2 ADP + Orthophosphate + L-Glutamate + Carbamoyl phosphate (R00575, EC 6.3.5.5). Catalysed by carbamoyl-phosphate synthase large subunit: carB (CH48_981); carbamoyl-phosphate synthase small subunit: carA (CH48_982).
Step 2: Carbamoyl phosphate <=> N-Carbamoyl-L-aspartate. Carbamoyl phosphate + L-Aspartate <=> Orthophosphate + N-Carbamoyl-L-aspartate (R01397, EC 2.1.3.2). Catalysed by aspartate carbamoyltransferase catalytic subunit: pyrB (CH48_2149); aspartate carbamoyltransferase regulatory subunit: pyrI (CH48_2148).
Step 3: N-Carbamoyl-L-aspartate <=> (S)-Dihydroorotate. (S)-Dihydroorotate + H2O <=> N-Carbamoyl-L-aspartate (R01993, EC 3.5.2.3). Catalysed by dihydroorotase: pyrC (CH48_14), CH48_2131.
Step 4: (S)-Dihydroorotate <=> Orotate. (S)-Dihydroorotate + Quinone <=> Orotate + Hydroquinone (R01868, EC 1.3.5.2). Catalysed by dihydroorotate dehydrogenase: pyrD (CH48_87).
Step 5: Orotate + 5-Phospho-alpha-D-ribose 1-diphosphate <=> Orotidine 5'-phosphate. Orotidine 5'-phosphate + Diphosphate <=> Orotate + 5-Phospho-alpha-D-ribose 1-diphosphate (R01870, EC 2.4.2.10). Catalysed by orotate phosphoribosyltransferase: pyrE (CH48_1740).
Step 6: Orotidine 5'-phosphate <=> UMP. Orotidine 5'-phosphate <=> UMP + CO2 (R00965, EC 4.1.1.23). Catalysed by orotidine-5'-phosphate decarboxylase: pyrF (CH48_3882).

[Reaction sequence 30]
Step 1: Acetyl-CoA + Oxaloacetate <=> Citrate. Reaction R00351 (gltA), as in step 1 of reaction sequence 6.
Step 2: Citrate <=> cis-Aconitate. Reaction R01325 (acnA, acnB), as in step 2 of reaction sequence 6.
Step 3: cis-Aconitate <=> Isocitrate. Reaction R01900 (acnA, acnB), as in step 2 of reaction sequence 6.
Step 4: Isocitrate <=> Glyoxylate. Isocitrate <=> Succinate + Glyoxylate (R00479, EC 4.1.3.1). Catalysed by isocitrate/methylisocitrate lyase: aceA (CH48_2023).
Step 5: Acetyl-CoA + Glyoxylate <=> (S)-Malate. (S)-Malate + CoA <=> Acetyl-CoA + H2O + Glyoxylate (R00472, EC 2.3.3.9). Catalysed by malate synthase: aceB (CH48_2022).
Step 6: (S)-Malate <=> Oxaloacetate. Reaction R00342 (mdh), as in step 10 of reaction sequence 6.

[Reaction sequence 31]
Step 1: UDP-glucose <=> UDP-glucuronate. UDP-glucose + H2O + 2 NAD+ <=> UDP-glucuronate + 2 NADH + 2 H+ (R00286, EC 1.1.1.22). Catalysed by UDPglucose 6-dehydrogenase: CH48_3934.
Step 2: UDP-glucuronate <=> UDP-L-Ara4O. UDP-glucuronate + NAD+ <=> UDP-L-Ara4O + CO2 + NADH + H+ (R07658, EC 1.1.1.305). Catalysed by UDP-4-amino-4-deoxy-L-arabinose formyltransferase / UDP-glucuronic acid dehydrogenase (UDP-4-keto-hexauronic acid decarboxylating): CH48_3631.
Step 3: UDP-L-Ara4O <=> UDP-L-Ara4N. UDP-L-Ara4O + L-Glutamate <=> UDP-L-Ara4N + 2-Oxoglutarate (R07659, EC 2.6.1.87). Catalysed by UDP-4-amino-4-deoxy-L-arabinose-oxoglutarate aminotransferase: CH48_3629.
Step 4: UDP-L-Ara4N <=> UDP-L-Ara4FN. 10-Formyltetrahydrofolate + UDP-L-Ara4N <=> Tetrahydrofolate + UDP-L-Ara4FN (R07660, EC 2.1.2.13). Catalysed by UDP-4-amino-4-deoxy-L-arabinose formyltransferase / UDP-glucuronic acid dehydrogenase (UDP-4-keto-hexauronic acid decarboxylating): CH48_3631.
Step 5: UDP-L-Ara4FN <=> Undecaprenyl phosphate alpha-L-Ara4FN. UDP-L-Ara4FN + di-trans,poly-cis-Undecaprenyl phosphate <=> Undecaprenyl phosphate alpha-L-Ara4FN + UDP (R07661, EC 2.4.2.53). Catalysed by undecaprenyl-phosphate 4-deoxy-4-formamido-L-arabinose transferase: CH48_3630.
Step 6: Undecaprenyl phosphate alpha-L-Ara4FN <=> Undecaprenyl phosphate alpha-L-Ara4N. Undecaprenyl phosphate alpha-L-Ara4FN + H2O <=> Undecaprenyl phosphate alpha-L-Ara4N + Formate (R07662, EC 3.5.1.-). Catalysed by undecaprenyl phosphate-alpha-L-ara4FN deformylase: CH48_3632.

[Reaction sequence 32]
Step 1: UDP <=> dUDP. Reaction R02018 (CH48_268, CH48_676, nrdB, CH48_677), as in step 7 of reaction sequence 20.
Step 2: dUDP <=> dUTP. Reaction R02331 (ndk), as in step 8 of reaction sequence 20.
Step 3: dUTP <=> dUMP. dUTP + H2O <=> dUMP + Diphosphate (R02100, EC 3.6.1.23). Catalysed by dUTP diphosphatase: dut (CH48_1742).
Step 4: dUMP <=> dTMP. dUMP + 5,10-Methylenetetrahydrofolate <=> Dihydrofolate + dTMP (R02101, EC 2.1.1.45). Catalysed by thymidylate synthase: thyA (CH48_770).
Step 5: dTMP <=> dTDP. ATP + dTMP <=> ADP + dTDP (R02094, EC 2.7.4.9). Catalysed by dTMP kinase: tmk (CH48_4142).
Step 6: dTDP <=> dTTP. ATP + dTDP <=> ADP + dTTP (R02093, EC 2.7.4.6). Catalysed by nucleoside-diphosphate kinase: ndk.

[Reaction sequence 33]
Step 1: L-Glutamate <=> N-Acetyl-L-glutamate. Acetyl-CoA + L-Glutamate <=> CoA + N-Acetyl-L-glutamate (R00259, EC 2.3.1.1). Catalysed by amino-acid N-acetyltransferase: argA (CH48_760).
Step 2: N-Acetyl-L-glutamate <=> N-Acetyl-L-glutamate 5-phosphate. ATP + N-Acetyl-L-glutamate <=> ADP + N-Acetyl-L-glutamate 5-phosphate (R02649, EC 2.7.2.8). Catalysed by acetylglutamate kinase: argB (CH48_1801).
Step 3: N-Acetyl-L-glutamate 5-phosphate <=> N-Acetyl-L-glutamate 5-semialdehyde. N-Acetyl-L-glutamate 5-semialdehyde + Orthophosphate + NADP+ <=> N-Acetyl-L-glutamate 5-phosphate + NADPH + H+ (R03443, EC 1.2.1.38). Catalysed by N-acetyl-gamma-glutamyl-phosphate reductase: argC (CH48_1800).
Step 4: N-Acetyl-L-glutamate 5-semialdehyde <=> N-Acetylornithine. N-Acetylornithine + 2-Oxoglutarate <=> N-Acetyl-L-glutamate 5-semialdehyde + L-Glutamate (R02283, EC 2.6.1.11). Catalysed by acetylornithine/N-succinyldiaminopimelate aminotransferase: astC.
Step 5: N-Acetylornithine <=> L-Ornithine. N-Acetylornithine + H2O <=> Acetate + L-Ornithine (R00669, EC 3.5.1.16). Catalysed by acetylornithine deacetylase: argE (CH48_1799).

[Reaction sequence 34]
Step 1: IMP <=> Xanthosine 5'-phosphate. IMP + NAD+ + H2O <=> Xanthosine 5'-phosphate + NADH + H+ (R01130, EC 1.1.1.205). Catalysed by IMP dehydrogenase: guaB (CH48_528).
Step 2: Xanthosine 5'-phosphate <=> GMP. ATP + Xanthosine 5'-phosphate + Ammonia <=> AMP + Diphosphate + GMP (R01230, EC 6.3.5.2). Catalysed by GMP synthase (glutamine-hydrolysing): guaA (CH48_527). Alternatively: ATP + Xanthosine 5'-phosphate + L-Glutamine + H2O <=> AMP + Diphosphate + GMP + L-Glutamate (R01231, EC 6.3.5.2). Catalysed by GMP synthase (glutamine-hydrolysing): guaA.
Step 3: GMP <=> GDP. ATP + GMP <=> ADP + GDP (R00332, EC 2.7.4.8). Catalysed by guanylate kinase: gmk (CH48_1728).
Step 4: GDP <=> GTP. ATP + GDP <=> ADP + GTP (R00330, EC 2.7.4.6). Catalysed by nucleoside-diphosphate kinase: ndk.

The pathway described above: Metabolic pathways - Yersinia enterocolitica 2516-87
KEGG pathway yet01100
